# Protein processing in endoplasmic reticulum - Aquimarina sp. ERC-38
KEGG pathway aqe04141
Organism: Aquimarina sp. ERC-38 (Prokaryotes > Bacteria > Bacteroidota > Aquimarina)
The steps and any description are KEGG's general ones. This genome's genes are matched to them by orthology.
Class: Genetic Information Processing > Folding, sorting and degradation

[Genes]
htpG (NBT05_10635): molecular chaperone HtpG [K04079]
NBT05_03100: Hsp20/alpha crystallin family protein [K13993]
NBT05_17845: Hsp20/alpha crystallin family protein [K13993]
